# Cardiolipin Biosynthesis CL(i-13:0/i-22:0/24:0/i-24:0) (SMP0535481)

Organism: Mus musculus
Category: Metabolite Pathway / Metabolic

## Description
Cardiolipin (CL) is an important component of the inner mitochondrial membrane where it constitutes about 20% of the total lipid composition. It is essential for the optimal function of numerous enzymes that are involved in mitochondrial energy metabolism (Wikipedia). Cardiolipin biosynthesis occurs mainly in the mitochondria, but there also exists an alternative synthesis route for CDP-diacylglycerol that takes place in the endoplasmic reticulum. This second route may supplement this pathway. All membrane-localized enzymes are coloured dark green in the image. First, dihydroxyacetone phosphate (or glycerone phosphate) from glycolysis is used by the cytosolic enzyme glycerol-3-phosphate dehydrogenase [NAD(+)] to synthesize sn-glycerol 3-phosphate. Second, the mitochondrial outer membrane enzyme glycerol-3-phosphate acyltransferase esterifies an acyl-group to the sn-1 position of sn-glycerol 3-phosphate to form 1-acyl-sn-glycerol 3-phosphate (lysophosphatidic acid or LPA). Third, the enzyme 1-acyl-sn-glycerol-3-phosphate acyltransferase converts LPA into phosphatidic acid (PA or 1,2-diacyl-sn-glycerol 3-phosphate) by esterifying an acyl-group to the sn-2 position of the glycerol backbone. PA is then transferred to the inner mitochondrial membrane to continue cardiolipin synthesis. Fourth, magnesium-dependent phosphatidate cytidylyltransferase catalyzes the conversion of PA into CDP-diacylglycerol. Fifth, CDP-diacylglycerol--glycerol-3-phosphate 3-phosphatidyltransferase synthesizes phosphatidylglycerophosphate (PGP). Sixth, phosphatidylglycerophosphatase and protein-tyrosine phosphatase dephosphorylates PGP to form phosphatidylglycerol (PG). Last, cardiolipin synthase catalyzes the synthesis of cardiolipin by transferring a phosphatidyl group from a second CDP-diacylglycerol to PG. It requires a divalent metal cation cofactor.

## Reactions among these elements
1. Dihydroxyacetone phosphate + NADH => Glycerol 3-phosphate + NAD; enzyme: Glycerol-3-phosphate dehydrogenase [NAD(+)], cytoplasmic (Gpd1)
2. Isotridecanoyl-CoA + Glycerol 3-phosphate => Coenzyme A + LysoPA(i-13:0/0:0); enzyme: Glycerol-3-phosphate acyltransferase
3. LysoPA(i-13:0/0:0) + Isodocosanoyl-CoA => PA(i-13:0/i-22:0) + Coenzyme A; enzyme: 1-Acyl-sn-glycerol-3-phosphate acyltransferase epsilon
4. Cytidine triphosphate + PA(i-13:0/i-22:0) => Pyrophosphate + CDP-DG(i-13:0/i-22:0); enzyme: Phosphatidate cytidylyltransferase 2
5. CDP-DG(i-13:0/i-22:0) + Glycerol 3-phosphate => PGP(i-13:0/i-22:0) + Cytidine monophosphate; enzyme: CDP-diacylglycerol--glycerol-3-phosphate 3-phosphatidyltransferase, mitochondrial

## Proteins
Glycerol-3-phosphate dehydrogenase [NAD(+)], cytoplasmic (Gpd1, P13707); Glycerol-3-phosphate dehydrogenase [NAD(+)], cytoplasmic (Gpd1, Q5DTS5); 1-Acyl-sn-glycerol-3-phosphate acyltransferase epsilon (Agpat5, Q9D1E8); 1-acyl-sn-glycerol-3-phosphate acyltransferase epsilon (Agpat5, Q8CGN6); Phosphatidate cytidylyltransferase 2 (Cds2, Q99L43); Phosphatidate cytidylyltransferase 2 (Cds2, Q6NSU1); CDP-diacylglycerol--glycerol-3-phosphate 3-phosphatidyltransferase, mitochondrial (Pgs1, Q8BHF7); CDP-diacylglycerol--glycerol-3-phosphate 3-phosphatidyltransferase, mitochondrial (Pgs1, Q8R4R7); Phosphatidylglycerophosphatase and protein-tyrosine phosphatase 1 (Ptpmt1, Q66GT5); Phosphatidylglycerophosphatase and protein-tyrosine phosphatase 1 (Ptpmt1, Q9D622); Glycerol-3-phosphate acyltransferase; Cardiolipin synthase

## Genes in the diagram
Gpam, Crls1

## Metabolites
CDP-DG(i-13:0/i-22:0); Coenzyme A; Cytidine monophosphate; Cytidine triphosphate; Dihydroxyacetone phosphate; Glycerol 3-phosphate; Hydrogen Ion; Isodocosanoyl-CoA; Isotridecanoyl-CoA; LysoPA(i-13:0/0:0); NAD; NADH; PA(i-13:0/i-22:0); PG(16:0/16:0); PGP(i-13:0/i-22:0); Phosphate; Pyrophosphate; Water

## References
PMID 3027100, PMID 3755721, PMID 3015943, PMID 1721057, PMID 16682971, PMID 16141072